A KEGG organism pathway
Organism: Turicibacter sp. KK003 (Prokaryotes > Bacteria > other Bacillota > Turicibacter)
The steps and any description are KEGG's general ones. This genome's genes are matched to them by orthology.
Only part of this genome's gene assignments is listed here.

## Reactions
* Pantetheine 4'-phosphate <=> Dephospho-CoA. ATP + Pantetheine 4'-phosphate <=> Diphosphate + Dephospho-CoA (R03035, EC 2.7.7.3). Catalysed by pantetheine-phosphate adenylyltransferase: coaD (VXM77_05060).
* Dephospho-CoA => CoA. ATP + Dephospho-CoA <=> ADP + CoA (R00130, EC 2.7.1.24). Catalysed by dephospho-CoA kinase: coaE (VXM77_03495).
* CoA + Apo-[acyl-carrier protein] => Acyl-carrier protein + Adenosine 3',5'-bisphosphate. CoA + Apo-[acyl-carrier protein] <=> Adenosine 3',5'-bisphosphate + Acyl-carrier protein (R01625, EC 2.7.8.7). Catalysed by holo-[acyl-carrier protein] synthase: acpS (VXM77_10740).

The pathway described above: Pantothenate and CoA biosynthesis - Turicibacter sp. KK003
KEGG pathway tuk00770
Class: Metabolism > Metabolism of cofactors and vitamins

## Modules complete in this genome
* Coenzyme A biosynthesis, pantothenate => CoA (M00120)
